lactate fermentation to acetate, CO2 and hydrogen (Desulfovibrionales) in Hyphomicrobium nitrativorans
Subsystem of Hyphomicrobium-nitrativorans (paromita98/RECONSTRUCTION-OF-GENOME-SCALE-METABOLIC-MODEL), a genome-scale metabolic model of Hyphomicrobium nitrativorans. It holds 5 reactions and 3 genes.

1. (S)-Lactate:ferricytochrome-c 2-oxidoreductase (rxn00145_c0), EC 1.1.2.3
   2 Cytochrome c3+ + L-Lactate -> Pyruvate + 2 H+ + 2 Cytochrome c2+  (cytosol)
   Genes: NC_022997_1_895504_896568

2. pyruvate ferredoxin oxidoreductase (rxn05938_c0), EC 1.2.7.1, 1.2.7.2
   CO2 + H+ + Acetyl-CoA + 2 Reducedferredoxin <-> Pyruvate + CoA + 2 Oxidizedferredoxin  (cytosol)

3. PDH2 (rxn10951_c0), EC 1.2.7.1, 1.2.7.2
   Pyruvate + 2 H+ + CoA + FMN -> CO2 + Acetyl-CoA + FMNH2  (cytosol)

4. (R)-Lactate:ferricytochrome-c-553 2-oxidoreductase (rxn15020_c0), EC 1.1.2.5
   D-Lactate + 2 Ferricytochrome c-553 <-> Pyruvate + 2 Ferrocytochrome c-553  (cytosol)
   Genes: NC_022997_1_1200878_1202290 or NC_022997_1_1340052_1341416

5. 2-oxobutanoate:ferredoxin 2-oxidoreductase (CoA-propionylating) (rxn05940_c0), EC 1.2.7.1, 1.2.7.2
   CoA + 2-Oxobutyrate + 2 Oxidizedferredoxin -> CO2 + H+ + Propionyl-CoA + 2 Reducedferredoxin  (cytosol)